Pyruvate metabolism in an organism or community that the file does not name
Subsystem of E_rectale (behzadk/ParaGEM), a genome-scale metabolic model of an organism or community that the file does not name. It holds 7 reactions and 7 genes.
The model file names no subsystems; reactions are grouped by the subsystem or pathway that their identifiers have in BiGG, VMH, KEGG or MetaCyc, so a group may be only a fragment of its pathway.

1. Acetate kinase (ACKr), EC 2.7.2.15
   Acetate + ATP <-> Acetyl phosphate + ADP  (cytosol)
   Genes: CBK90121_1

2. Phosphotransacetylase (PTAr), EC 2.3.1.8
   Acetyl-CoA + Phosphate <-> Acetyl phosphate + CoA  (cytosol)
   Genes: CBK90167_1

3. Alcohol dehydrogenase (ethanol) (ALCD2x), EC 1.1.1.71
   Ethanol + NAD+ <-> Acetaldehyde + H+ + NADH  (cytosol)
   Genes: CBK91954_1

4. D-Lactaldehyde NAD+ oxidoreductase (glutathione-formylating) (LALDO)
   Reduced glutathione + D-Lactaldehyde + NAD+ <-> H+ + (R)-S-Lactoylglutathione + NADH  (cytosol)

5. D-lactate dehydrogenase (LDH_D), EC 1.1.1.28
   D-Lactate + NAD+ <-> H+ + NADH + Pyruvate  (cytosol)
   Genes: CBK90755_1

6. Pyruvate formate lyase (PFL), EC 2.3.1.54
   CoA + Pyruvate -> Acetyl-CoA + Formate  (cytosol)
   Genes: CBK89364_1 or (CBK89364_1 and CBK89365_1)

7. Oxaloacetate decarboxylase (OAADC), EC 4.1.1.3
   H+ + Oxaloacetate -> CO2 + Pyruvate  (cytosol)
   Genes: CBK90321_1